Organism: Saccharomyces cerevisiae
Category: Metabolic

Description:
The biosynthesis of cardiolipin (CL) begins in the endoplasmic reticulum. Glycerone phosphate interacts with an NADPH resulting in the release of NADP and glycerol 3-phosphate. Glycerol 3-phosphate reacts with glycerol-3-phosphate O-acyltransferase resulting in the release of 1-acyl-sn-glycerol 3-phosphate (lysophosphatidic acid or LysoPA). The resulting compound reacts with an acyl-CoA via lysophosphatidate acyltransferase, resulting in the release of a phosphatidic acid (PA or 1,2-diacyl-sn-glycerol 3-phosphate). Phosphatidic acid is transported to the mitochondrial outer membrane. Once in, it gets transported into the mitochondrial inner membrane. The phosphatidic acid reacts with cytidine triphosphate through a phosphatidate cytidyltransferase resulting in the release of a CDP-diacylglycerol (CDP-DG). The resulting compound reacts with a glycerol 3-phosphate through a CDP-diacylglycerol-glycerol-3-phosphate 3-phosphatidyltransferase resulting in the release of cytidine monophosphate and phosphatidylglycerophosphate (PGP). PGP reacts with phosphatidylglycerophosphatase GEP4 resulting in the release of phosphatidylglycerol (PG). PG reacts with a CDP-DG through a cardiolipin synthase resulting in the release of CL and cytidine monophosphate. Cardiolipin remodelling begins with the removal of an acyl chain to form 1-monolysocardiolipin (1-MLCL) via the lipase Cld1p. This is followed by the enzyme Taz1p transferring an acyl chain from a phospholipid (e.g. phosphatidylcholine) to reform cardiolipin.

Reactions and transport:
1. Hydrogen Ion + Glycerone phosphate + NADPH => NADP + Glycerol 3-phosphate
2. (2E)-Hexadecenoyl-CoA + Glycerol 3-phosphate => Coenzyme A + 1-palmitoylglycerol 3-phosphate; catalysed by Glycerol-3-phosphate O-acyltransferase (GPT2, SCT1)
3. Palmityl-CoA + 1-palmitoylglycerol 3-phosphate => Coenzyme A + PA(15:0/15:1(9Z)); catalysed by oleoyl-CoA: lysophosphatidate acyltransferase (LOA1, ALE1, TGL4, SLC1, TGL5)
4. Transport: PA(15:0/15:1(9Z)) [Mitochondrial Outer Membrane] => PA(15:0/15:1(9Z)) [Inner Membrane]; transporter: Ups1/Mdm35p heterodimer (UPS1, MDM35)
5. Transport: PA(15:0/15:1(9Z)) [Endoplasmic Reticulum] => PA(15:0/15:1(9Z)) [Mitochondrial Outer Membrane]; transporter: ERMES COMPLEX (MMM1, MDM12, MDM10, MDM34)
6. PA(15:0/15:1(9Z)) + Cytidine triphosphate + Hydrogen Ion => CDP-DG(15:0/15:1(9Z)) + Pyrophosphate; catalysed by Phosphatidate cytidylyltransferase (CDS1, TAM41); EC 2.7.7.41
7. CDP-DG(15:0/15:1(9Z)) + Glycerol 3-phosphate => PGP(15:0/15:1(9Z)) + Cytidine monophosphate + Hydrogen Ion; catalysed by CDP-diacylglycerol--glycerol-3-phosphate 3-phosphatidyltransferase (PGS1); EC 2.7.8.5
8. PGP(15:0/15:1(9Z)) + Water => PG(15:0/15:1(9Z)) + Phosphate; catalysed by Phosphatidylglycerophosphatase GEP4, mitochondrial (GEP4); EC 3.1.3.27
9. CDP-DG(16:0/26:1(11Z)) + PG(15:0/15:1(9Z)) => Cytidine monophosphate + Hydrogen Ion + CL(15:0/15:1(9Z)/16:0/26:1(11Z)); catalysed by Cardiolipin synthase (CMP-forming) (CRD1); EC 2.7.8.41
10. CL(15:0/15:1(9Z)/16:0/26:1(11Z)) => CL(15:0/15:1(9Z)/16:0/26:1(11Z)) (the change is not specified)
11. CL(15:0/15:1(9Z)/16:0/26:1(11Z)) => 1-MLCL(0:0/15:0/15:1(9Z)/16:0); catalysed by lipase Cldp1 (CENPK1137D_3078)
12. 1-MLCL(0:0/15:0/15:1(9Z)/16:0) => 2-MLCL(15:0/15:1(9Z)/16:0/0:0)
13. 2-MLCL(15:0/15:1(9Z)/16:0/0:0) => 2-MLCL(15:0/15:1(9Z)/16:0/0:0) (the change is not specified)
14. 2-MLCL(15:0/15:1(9Z)/16:0/0:0) => CL(15:0/15:1(9Z)/16:0/26:1(11Z)); catalysed by transacylase Taz1p (CENPK1137D_1833)

Proteins:
Glycerol-3-phosphate O-acyltransferase 2 (GPT2, P36148); Glycerol-3-phosphate O-acyltransferase 1 (SCT1, P32784); acyl-CoA:lyso-phospholipid acyltransferase (ALE1, Q08548); Probable 1-acyl-sn-glycerol-3-phosphate acyltransferase (SLC1, P33333); Lipase 4 (TGL4, P36165); Lysophosphatidic acid:oleoyl-CoA acyltransferase 1 (LOA1, Q06508); Lipase 5 (TGL5, Q12043); CDP-diacylglycerol--glycerol-3-phosphate 3-phosphatidyltransferase (PGS1, P25578); Phosphatidate cytidylyltransferase, mitochondrial (TAM41, P53230); Phosphatidylglycerophosphatase GEP4, mitochondrial (GEP4, P38812); Protein UPS1, mitochondrial (UPS1, Q05776); Mitochondrial distribution and morphology protein 34 (MDM34, P53083); Phosphatidate cytidylyltransferase (CDS1, P38221); Mitochondrial distribution and morphology protein 35 (MDM35, O60200); Maintenance of mitochondrial morphology protein 1 (MMM1, P41800); Mitochondrial distribution and morphology protein 10 (MDM10, P18409); Mitochondrial distribution and morphology protein 12 (MDM12, Q92328); Cardiolipin synthase (CMP-forming) (CRD1, Q07560); lipase Cldp1 (CENPK1137D_3078, N1P9W4); transacylase Taz1p (CENPK1137D_1833, N1NWI7)

Metabolites:
(2E)-Hexadecenoyl-CoA; 1-MLCL(0:0/15:0/15:1(9Z)/16:0); 1-palmitoylglycerol 3-phosphate; 2-MLCL(15:0/15:1(9Z)/16:0/0:0); CDP-DG(15:0/15:1(9Z)); CDP-DG(16:0/26:1(11Z)); CL(15:0/15:1(9Z)/16:0/26:1(11Z)); Coenzyme A; Cytidine monophosphate; Cytidine triphosphate; Glycerol 3-phosphate; Glycerone phosphate; Hydrogen Ion; NADP; NADPH; PA(15:0/15:1(9Z)); PG(15:0/15:1(9Z)); PGP(15:0/15:1(9Z)); Palmityl-CoA; Phosphate; Pyrophosphate; Water

Pathway: Cardiolipin Biosynthesis CL(15:0/15:1(9Z)/16:0/26:1(11Z)) (SMP0010793, PW011651)